De Novo Triacylglycerol Biosynthesis TG(20:4(5Z,8Z,11Z,14Z)/16:1(9Z)/18:4(6Z,9Z,12Z,15Z)) (SMP0024802, PW025677)

Organism: Homo sapiens
Category: Metabolic

Reactions and transport:
1. NADH + Dihydroxyacetone phosphate + Hydrogen Ion => NAD + Glycerol 3-phosphate; enzyme: Glycerol-3-phosphate dehydrogenase [NAD(+)], cytoplasmic (GPD1)
2. Arachidonyl-CoA + Glycerol 3-phosphate => Coenzyme A + LPA(20:4(5Z,8Z,11Z,14Z)/0:0); enzyme: Glycerol-3-phosphate acyltransferase 1, mitochondrial (GPAM)
3. LPA(20:4(5Z,8Z,11Z,14Z)/0:0) + Palmitoleyl-CoA => Coenzyme A + PA(20:4(5Z,8Z,11Z,14Z)/16:1(9Z)); enzyme: 1-acyl-sn-glycerol-3-phosphate acyltransferase alpha (AGPAT1)
4. Water + PA(20:4(5Z,8Z,11Z,14Z)/16:1(9Z)) => DG(20:4(5Z,8Z,11Z,14Z)/16:1(9Z)/0:0) + Phosphate; enzyme: Phosphatidate phosphatase LPIN1 (LPIN1)
5. DG(20:4(5Z,8Z,11Z,14Z)/16:1(9Z)/0:0) + Stearidonoyl-CoA => Coenzyme A + TG(20:4(5Z,8Z,11Z,14Z)/16:1(9Z)/18:4(6Z,9Z,12Z,15Z)); enzyme: Diacylglycerol O-acyltransferase 1 (DGAT1)

Linked pathways:
Glycolysis via Dihydroxyacetone phosphate

Proteins:
Glycerol-3-phosphate acyltransferase 1, mitochondrial (GPAM, Q9HCL2); Glycerol-3-phosphate dehydrogenase [NAD(+)], cytoplasmic (GPD1, P21695); 1-acyl-sn-glycerol-3-phosphate acyltransferase alpha (AGPAT1, Q99943); Diacylglycerol O-acyltransferase 1 (DGAT1, O75907); Phosphatidate phosphatase LPIN1 (LPIN1, Q14693)

Metabolites:
Arachidonyl-CoA; Coenzyme A; DG(20:4(5Z,8Z,11Z,14Z)/16:1(9Z)/0:0); Dihydroxyacetone phosphate; Glycerol 3-phosphate; Hydrogen Ion; LPA(20:4(5Z,8Z,11Z,14Z)/0:0); NAD; NADH; PA(20:4(5Z,8Z,11Z,14Z)/16:1(9Z)); Palmitoleyl-CoA; Phosphate; Stearidonoyl-CoA; TG(20:4(5Z,8Z,11Z,14Z)/16:1(9Z)/18:4(6Z,9Z,12Z,15Z)); Water

Summary:
A triglyceride (TG, triacylglycerol, TAG, or triacylglyceride) is an ester derived from glycerol and three fatty acids. Triglycerides are the main constituents of body fat in humans and other animals, as well as vegetable fat. They are also present in the blood to enable the bidirectional transference of adipose fat and blood glucose from the liver, and are a major component of human skin oils. (Wikipedia) De novo biosynthesis of triglycerides is also known as the phosphatidic acid pathway, and it is mainly associated with the liver and adipose tissue. All membrane-localized enzymes are coloured dark green in the image. First, dihydroxyacetone phosphate (or glycerone phosphate) from glycolysis is used by the cytosolic enzyme glycerol-3-phosphate dehydrogenase [NAD(+)] to synthesize sn-glycerol 3-phosphate. Second, the mitochondrial outer membrane enzyme glycerol-3-phosphate acyltransferase esterifies an acyl-group to the sn-1 position of sn-glycerol 3-phosphate to form 1-acyl-sn-glycerol 3-phosphate (lysophosphatidic acid or LPA). The next three steps are localized to the endoplasmic reticulum membrane. The enzyme 1-acyl-sn-glycerol-3-phosphate acyltransferase converts LPA into phosphatidic acid (1,2-diacyl-sn-glycerol 3-phosphate) by esterifying an acyl-group to the sn-2 position of the glycerol backbone. Next, magnesium-dependent phosphatidate phosphatase catalyzes the conversion of phosphatidic acid into diacylglycerol. Last, the enzyme diacylglycerol O-acyltransferase synthesizes triacylglycerol from diacylglycerol and a fatty acyl-CoA.

References:
PMID 18238778, PMID 21873652, PMID 16214399, PMID 8944226, PMID 24549054, PMID 7772607, PMID 14702039, PMID 17974005